A KEGG organism pathway
Organism: Mycobacterium avium subsp. paratuberculosis MAP4 (Prokaryotes > Bacteria > Actinomycetota > Mycobacterium)
Projected from a reference pathway through KEGG orthologs, so not all of it need apply to this organism.
Only part of this genome's gene assignments is listed here.

## Reactions
  di-trans,poly-cis-Undecaprenyl diphosphate => di-trans,poly-cis-Undecaprenyl phosphate. di-trans,poly-cis-Undecaprenyl diphosphate + H2O <=> di-trans,poly-cis-Undecaprenyl phosphate + Orthophosphate (R05627, EC 3.6.1.27). Catalysed by undecaprenyl-diphosphatase: MAP4_2264.
  UDP-N-acetyl-D-glucosamine + di-trans,poly-cis-Undecaprenyl phosphate => N-Acetyl-alpha-D-glucosaminyl-diphospho-ditrans,octacis-undecaprenol. UDP-N-acetyl-D-glucosamine + di-trans,poly-cis-Undecaprenyl phosphate <=> N-Acetyl-alpha-D-glucosaminyl-diphospho-ditrans,octacis-undecaprenol + UMP (R12859, EC 2.7.8.33). Catalysed by UDP-GlcNAc:undecaprenyl-phosphate/decaprenyl-phosphate GlcNAc-1-phosphate transferase: MAP4_1364.

This pathway is Teichoic acid biosynthesis - Mycobacterium avium subsp. paratuberculosis MAP4.
KEGG pathway mao00552
Class: Metabolism > Glycan biosynthesis and metabolism
